AGORA2 Brachyspira pilosicoli B2904: Vitamin B12 metabolism
Organism: Brachyspira pilosicoli B2904
6 reactions and 2 genes.

- adenosyl-cobyric acid + D-1-Aminopropan-2-ol O-phosphate + ATP => Adenosyl cobinamide phosphate + ADP + H+ + phosphate in the cytosol. adenosylcobinamide-phosphate synthase (EC 6.3.1.10), encoded by 1133568.3.1880_33.peg. MetaNetX MNXR469.
- Adenosyl cobinamide phosphate + GTP + H+ => Adenosine-GDP-cobinamide + Diphosphate in the cytosol. Adenosyl cobinamide phosphate guanyltransferase (EC 2.7.1.156), no gene assigned. MetaNetX MNXR356.
- Adenosine-GDP-cobinamide + N1-(alpha-D-ribosyl)-5,6-dimethylbenzimidazole => Adenosylcobalamin + GMP + H+ in the cytosol. Adenosylcobalamin 5-phosphate synthase (EC 3.1.3.73), no gene assigned. MetaNetX MNXR81563.
- ATP + Cobinamide + H+ <=> Adenosyl cobinamide + triphosphate(5-) in the cytosol. Cobinamide adenyltransferase (EC 2.5.1.17), no gene assigned. MetaNetX MNXR81868.
- Adenosyl cobinamide + ATP => Adenosyl cobinamide phosphate + ADP + H+ in the cytosol. Adenosyl cobinamide kinase (EC 2.7.1.156), no gene assigned. MetaNetX MNXR81559.
- N1-(5-Phospho-alpha-D-ribosyl)-5,6-dimethylbenzimidazole + H2O => phosphate + N1-(alpha-D-ribosyl)-5,6-dimethylbenzimidazole in the cytosol. alpha-ribazole 5-phosphate phosphatase (EC 3.1.3.-), encoded by g.24488.CDS.1135. MetaNetX MNXR4671.

Genes: 1133568.3.1880_33.peg, g.24488.CDS.1135